One subsystem of AGORA2 Enterococcus faecium E1185, a genome-scale metabolic model of Enterococcus faecium E1185, version 2.01: 13 reactions and 17 genes.

- 5-Deoxyadenosine + H2O => 5-deoxyribose + Adenine in the cytosol. 5-deoxyadenosine nuclosidase, no gene assigned.
- agmatinium(2+) + H2O => N-Carbamoylputrescine + Ammonium in the cytosol. Agmantine deiminase (EC 3.5.3.12), encoded by OGU_RS17515 or OGU_RS17505.
- L-arginine + H2O => L-citrulline + Ammonium in the cytosol. Arginine deiminase (EC 3.5.3.6), encoded by OGU_RS09240.
- ATP + CO2 + Ammonium <=> ADP + Carbamoyl phosphate + 2 H+ in the cytosol. Carbamate kinase (EC 2.7.2.2), encoded by OGU_RS09250 or OGU_RS17510.
- 2-Oxoglutarate + erythro-4-hydroxy-L-glutamate(1-) => 4-hydroxy-2-oxoglutarate(2-) + L-glutamate in the cytosol. L-Erythro-4-Hydroxyglutamate:2-Oxoglutarate Aminotransferase (EC 2.6.1.1), encoded by OGU_RS07730 or OGU_RS08490 or OGU_RS06675.
- 4-hydroxy-2-oxoglutarate(2-) <=> glyoxylate + Pyruvate in the cytosol. 2-dehydro-3-deoxy-phosphogluconate aldolase (EC 4.1.2.14), encoded by (OGU_RS16115 or OGU_RS15915) and (OGU_RS16115 or OGU_RS12355 or OGU_RS15915).
- ATP + L-glutamate => ADP + L-Glutamate 5-phosphate in the cytosol. glutamate 5-kinase (EC 2.7.2.11), encoded by 1138891.3.2424.peg.
- L-Glutamate 5-phosphate + H+ + NADPH <=> L-Glutamate 5-semialdehyde + NADP+ + phosphate in the cytosol. Glutamate-5-semialdehyde dehydrogenase, reversible (EC 1.2.1.41), encoded by 1138891.3.2423.peg.
- N(2)-acetyl-L-ornithine + L-glutamate <=> N-acetyl-L-glutamate(2-) + Ornithine in the cytosol. ornithine transacetylase (EC 2.3.1.35), encoded by 1138891.3.329_17.peg.
- Ornithine => Ammonium + L-proline in the cytosol. ornithine cyclodeaminase (EC 4.3.1.12), encoded by 1138891.3.309.peg.
- NADP+ + L-proline <=> 1-Pyrroline-5-carboxylate + 2 H+ + NADPH in the cytosol. L-ProlineNADP+ 5-oxidoreductase (EC 1.5.1.2), encoded by OGU_RS18095.
- NAD+ + L-proline => 1-Pyrroline-5-carboxylate + 2 H+ + NADH in the cytosol. L-ProlineNAD+ 5-Oxidoreductase (EC 1.5.1.2, 1.5.99.8), encoded by OGU_RS18095.
- 5-Methylthioadenosine + H2O => 5-Methylthio-D-ribose + Adenine in the cytosol. methylthioadenosine nucleosidase (EC 3.2.2.16), encoded by OGU_RS06615 and OGU_RS06615.

Genes: OGU_RS17515, OGU_RS17505, OGU_RS09240, OGU_RS09250, OGU_RS17510, OGU_RS16115, OGU_RS15915, OGU_RS12355, OGU_RS07730, OGU_RS08490, OGU_RS06675, 1138891.3.2423.peg, 1138891.3.2424.peg, OGU_RS06615, 1138891.3.309.peg, 1138891.3.329_17.peg, OGU_RS18095

Subsystem: Arginine and proline metabolism